Naphthalene degradation in Planctomyces brasiliensis (strain ATCC 49424 / DSM 5305 / JCM 21570 / NBRC 103401 / IFAM 1448)
Subsystem of Path2Models BMID000000140993, a genome-scale metabolic model of Planctomyces brasiliensis (strain ATCC 49424 / DSM 5305 / JCM 21570 / NBRC 103401 / IFAM 1448). It holds 2 reactions and 1 gene.
The model assigns no subsystems; reactions are grouped by the KEGG pathway of their KEGG reaction, so a group may be only a fragment of its pathway. Arrows are two-way because the pipeline did not curate directions.

- H(+) + NADH(2-) + 1-naphthaldehyde <=> (1-naphthyl)methanol + NAD(+) in the intracellular. 1-hydroxymethylnaphthalene:NAD+ oxidoreductase (EC 1.1.1.1), encoded by Plabr_2036. KEGG R06917.
- H(+) + NADH(2-) + 2-naphthaldehyde <=> (2-naphthyl)methanol + NAD(+) in the intracellular. (2-naphthyl)methanol:NAD+ oxidoreductase (EC 1.1.1.1, 1.1.1.90), encoded by Plabr_2036. KEGG R06927.